m9-EX_cit_e:7.44Context_Model (extrevaro/e-merlin): Alternate Carbon and Nitrogen source, Ectoine Metabolism
Organism: Pseudomonas putida KT2440
4 reactions and 6 genes.
The model file names no subsystems; reactions are grouped by the subsystem or pathway that their identifiers have in BiGG, VMH, KEGG or MetaCyc, so a group may be only a fragment of its pathway.

- L Ectoine + H2O => N alpha AcetylL 2 4 diaminobutyrate in the cytosol. Ectoine hydrolase, encoded by PP_4432.
- N alpha AcetylL 2 4 diaminobutyrate + H2O => L-2,4-Diaminobutanoate + Acetate + H+ in the cytosol. N acetyl diamonbutyric acid acylase, encoded by PP_4423.
- L-2,4-Diaminobutanoate + 2-Oxoglutarate + H+ <=> L-Aspartate 4-semialdehyde + L-Glutamate in the cytosol. DABA aminotransferase, encoded by PP_2800 or PP_4223 or PP_4421.
- L-Aspartate 4-semialdehyde + H2O + NADP+ => L-Aspartate + 2 H+ + NADPH in the cytosol. L aspartate semialdehyde dehydrogenase  NADP, encoded by PP_4422.

Genes: PP_4422, PP_4432, PP_4423, PP_2800, PP_4223, PP_4421